Pyruvate metabolism in Wolbachia sp.
Subsystem of Wolbachia sp. endosymbiont of Drosophila melanogaster (ModelSEED/ProjectNotebooks), a genome-scale metabolic model of Wolbachia sp.. It holds 3 reactions and 3 genes.
The model file names no subsystems; reactions are grouped by the subsystem or pathway that their identifiers have in BiGG, VMH, KEGG or MetaCyc, so a group may be only a fragment of its pathway.

1. Acetyl-CoA:formate C-acetyltransferase (rxn00157), EC 2.3.1.54
   Acetyl-CoA + Formate <-> Pyruvate + CoA  (cytosol)
   Genes: GAP

2. ATP:pyruvate,orthophosphate phosphotransferase (rxn00151), EC 2.7.9.1
   ATP + Pyruvate + Phosphate + H+ <-> Phosphoenolpyruvate + AMP + PPi  (cytosol)
   Genes: peg_618

3. (S)-Malate:NADP+ oxidoreductase(oxaloacetate-decarboxylating) (rxn00161), EC 1.1.1.40
   NADP + L-Malate -> CO2 + Pyruvate + NADPH  (cytosol)
   Genes: peg_436